Sulfur metabolism in Legionella pneumophila subsp. pneumophila str. Thunder Bay
Subsystem of 1199191.3 (emmamglass/PATHGENN), a genome-scale metabolic model of Legionella pneumophila subsp. pneumophila str. Thunder Bay. It holds 3 reactions and 5 genes.
The model file names no subsystems; reactions are grouped by the subsystem or pathway that their identifiers have in BiGG, VMH, KEGG or MetaCyc, so a group may be only a fragment of its pathway.
Identifiers like frf:LO80_06760 are KEGG genes, often of other species, which seem to stand in for this genome's matching genes.

1. thiosulfate:cyanide sulfurtranserase, EC 2.8.1.1
   HCN + H2S2O3 ⇌ Thiocyanate + Sulfite + H+  (cytosol)
   Genes: frf:LO80_06760 or ipo:Ilyop_2771 or mara:D0851_11880

2. alkanesulfonate, reduced-FMN:oxygen oxidoreductase, EC 1.14.14.5
   Alkanesulfonate + FMNH2 + O2 ⇌ H2O + FMN + Sulfite + RCHO  (cytosol)
   Genes: pam:PANA_1376

3. hydrogen-sulfide:flavocytochrome c oxidoreductase, EC 1.8.2.3
   2 Cytochrome c3+ + H2S ⇌ H+ + S + 2 Cytochrome c2+  (cytosol)
   Genes: adh:CK627_11995

Genes: frf:LO80_06760, ipo:Ilyop_2771, mara:D0851_11880, pam:PANA_1376, adh:CK627_11995